lipid IVA biosynthesis (Vibrio cholerae serogroup O1 El Tor) in Akkermansia muciniphila
Subsystem of YL44 (AGStecher/OMM12-Resource), a genome-scale metabolic model of Akkermansia muciniphila. It holds 6 reactions and 5 genes.

- UDP-N-acetylglucosamine + HMA -> UDP-3-O-(beta-hydroxymyristoyl)-N-acetylglucosamine + ACP in the cytosol. (R)-3-Hydroxytetradecanoly-[acyl-carrier-protein]:UDP-N-acetyl-glucosamine 3-O-(3-hydroxytetradecanoyl)transferase (EC 2.3.1.129), encoded by QQR32335_1.
- H2O + UDP-3-O-(beta-hydroxymyristoyl)-N-acetylglucosamine <-> Acetate + UDP-3-O-(beta-hydroxymyristoyl)-D-glucosamine in the cytosol. UDP-3-O-[(3R)-3-hydroxymyristoyl]-N-acetylglucosamine amidohydrolase (EC 3.5.1.108), encoded by QQR33999_1.
- UDP-3-O-(beta-hydroxymyristoyl)-D-glucosamine + HMA -> H+ + UDP-2,3-bis(3-hydroxytetradecanoyl)glucosamine + ACP in the cytosol. (3R)-3-hydroxymyristoyl-[acyl-carrier protein]:UDP-3-O-[(3R)-3-hydroxymyristoyl]-alpha-D-glucosamine N-acetyltransferase (EC 2.3.1.191), encoded by QQR32543_1.
- H2O + UDP-2,3-bis(3-hydroxytetradecanoyl)glucosamine -> 2 H+ + UMP + Lipid X in the cytosol. UDP-2,3-bis[(3R)-3-hydroxymyristoyl]-alpha-D-glucosamine 2,3-bis[(3R)-3-hydroxymyristoyl]-beta-D-glucosaminyl 1-phosphate phosphohydrolase (EC 3.6.1.54), no gene assigned.
- UDP-2,3-bis(3-hydroxytetradecanoyl)glucosamine + Lipid X <-> UDP + Lipid A disaccharide in the cytosol. UDP-2,3-bis(3-hydroxytetradecanoyl)glucosamine:2,3-bis-(3-hydroxytetradecanoyl)-alpha-D-glucosaminyl-1-phosphate 2,3-bis(3-hydroxytetradecanoyl)-glucosaminyltransferase (EC 2.4.1.182), encoded by QQR34121_1.
- ATP + Lipid A disaccharide -> H+ + ADP + Lipid IV(A) in the cytosol. ATP:2,3,2',3'-tetrakis(3-hydroxytetradecanoyl)-D-glucosaminyl-beta-D-1,6-glucosaminyl-alpha-phosphate 4-O'-phosphotransferase (EC 2.7.1.130), encoded by QQR32701_1.

Genes: QQR33999_1, QQR34121_1, QQR32701_1, QQR32543_1, QQR32335_1